SRR9206286.asm1 (Gibbons-Lab/2021_microbiome_course_data): Threonine and Lysine Metabolism
Organism: an organism or community that the file does not name
15 reactions and 21 genes.
The model file names no subsystems; reactions are grouped by the subsystem or pathway that their identifiers have in BiGG, VMH, KEGG or MetaCyc, so a group may be only a fragment of its pathway.

1. Aspartate kinase, EC 2.7.2.4
   L-Aspartate + ATP ⇌ 4-Phospho-L-aspartate + ADP  (cytosol)
   Genes: k141_193_8 or k141_72_136
   Rhea 23776, 23777; KEGG R00480; MetaNetX MNXR96085

2. Aspartate-semialdehyde dehydrogenase, EC 1.2.1.11
   L-Aspartate 4-semialdehyde + NADP+ + Phosphate ⇌ 4-Phospho-L-aspartate + H+ + NADPH  (cytosol)
   Genes: k141_62_133
   Rhea 24284, 24285; KEGG R02291; MetaNetX MNXR96039

3. L-allo-threonine dehydrogenase, EC 1.1.1.381
   L-Allo-threonine + NADP+ ⇌ L-2-Amino-3-oxobutanoate + H+ + NADPH  (cytosol)
   Genes: k141_3_28
   Rhea 30055, 30056; KEGG R10851; MetaNetX MNXR96121

4. Homoserine dehydrogenase (NADPH), EC 1.1.1.3
   L-Homoserine + NADP+ ⇌ L-Aspartate 4-semialdehyde + H+ + NADPH  (cytosol)
   Genes: k141_193_8
   Rhea 15761, 15762; KEGG R01775; MetaNetX MNXR100734

5. Dihydrodipicolinate synthase
   L-Aspartate 4-semialdehyde + Pyruvate → 2,3-Dihydrodipicolinate + 2 H2O + H+  (cytosol)
   Genes: k141_89_121
   Rhea 14845, 14846; MetaNetX MNXR125801

6. Dihydrodipicolinate reductase (NADPH), EC 1.3.1.26
   2,3-Dihydrodipicolinate + H+ + NADPH → NADP+ + 2,3,4,5-Tetrahydrodipicolinate  (cytosol)
   Genes: k141_246_67
   MetaNetX MNXR134418

7. Tetrahydrodipicolinate succinylase, EC 2.3.1.117
   H2O + Succinyl-CoA + 2,3,4,5-Tetrahydrodipicolinate → CoA + N-Succinyl-2-L-amino-6-oxoheptanedioate  (cytosol)
   Genes: k141_187_169 or k141_72_47
   Rhea 17325, 17326; KEGG R04365; MetaNetX MNXR104806

8. Succinyldiaminopimelate transaminase, EC 2.6.1.17
   2-Oxoglutarate + N-Succinyl-LL-2,6-diaminoheptanedioate ⇌ L-Glutamate + N-Succinyl-2-L-amino-6-oxoheptanedioate  (cytosol)
   Genes: k141_158_108 or k141_187_63 or k141_195_42 or k141_30_12 or k141_92_75
   Rhea 11960, 11961; KEGG R04475; MetaNetX MNXR104301

9. Succinyl-diaminopimelate desuccinylase, EC 3.5.1.18
   H2O + N-Succinyl-LL-2,6-diaminoheptanedioate → LL-2,6-Diaminoheptanedioate + Succinate  (cytosol)
   Genes: k141_243_57
   Rhea 22608, 22609; KEGG R02734; MetaNetX MNXR104300

10. Diaminopimelate epimerase, EC 5.1.1.7
   LL-2,6-Diaminoheptanedioate ⇌ Meso-2,6-Diaminoheptanedioate  (cytosol)
   Genes: k141_129_12
   Rhea 15393, 15394; KEGG R02735; MetaNetX MNXR97143

11. Diaminopimelate decarboxylase, EC 4.1.1.20
   Meso-2,6-Diaminoheptanedioate + H+ → CO2 + L-Lysine  (cytosol)
   Genes: k141_72_137
   Rhea 15101, 15102; KEGG R00451; MetaNetX MNXR97141

12. Lysine decarboxylase, EC 4.1.1.18
   H+ + L-Lysine → 1,5-Diaminopentane + CO2  (cytosol)
   Genes: k141_74_35
   Rhea 22352, 22353; KEGG R00462; MetaNetX MNXR101256

13. L-allo-Threonine Aldolase
   L-Allo-threonine → Acetaldehyde + Glycine  (cytosol)
   Genes: k141_104_97 or k141_168_9

14. Threonine synthase, EC 4.2.3.1
   H2O + O-Phospho-L-homoserine → Phosphate + L-Threonine  (cytosol)
   Genes: k141_193_10
   Rhea 10840, 10841; KEGG R01466; MetaNetX MNXR104846

15. Threonine aldolase, EC 4.1.2.48, 4.1.2.5
   L-Threonine → Acetaldehyde + Glycine  (cytosol)
   Genes: k141_104_97 or k141_168_9 or k141_72_17
   Rhea 19625, 19626; KEGG R00751; MetaNetX MNXR104833

Genes: k141_62_133, k141_193_8, k141_72_136, k141_3_28, k141_72_137, k141_129_12, k141_246_67, k141_89_121, k141_74_35, k141_243_57, k141_158_108, k141_187_63, k141_195_42, k141_30_12, k141_92_75, k141_187_169, k141_72_47, k141_104_97, k141_168_9, k141_72_17, k141_193_10